Plant polysaccharide degradation in Lactobacillus oris F0423
Subsystem of AGORA 1.03 Lactobacillus oris F0423, a genome-scale metabolic model of Lactobacillus oris F0423. It holds 6 reactions and 4 genes.

1. arabinotriose arabinosidase (ARABASE3e)
   Arabinotriose + 2 H2O -> 3 L-arabinose  (extracellular space)
   Genes: g.28499.CDS.1102 or g.28499.CDS.1417

2. Alpha-galactosidase (EC 3.2.1.22) (MANA4)
   H2O + mannotriose (beta-1,4) <-> D-Galactose + Melibiose  (cytosol)
   Genes: g.28499.CDS.1496

3. a-galactosidase (stachyose) (STYSGH)
   H2O + Stachyose <-> D-Galactose + Raffinose  (cytosol)
   Genes: g.28499.CDS.1496

4. Raffinose galactohydrolase (RAFGH), EC 3.2.1, 3.2.1.22
   H2O + Raffinose -> D-Galactose + Sucrose  (cytosol)
   Genes: g.28499.CDS.1496

5. sucrose hydrolyzing enzyme (SUCR), EC 2.4.1.10, 2.4.1.4, 2.4.1.9
   H2O + Sucrose -> D-Fructose + D-glucose  (cytosol)
   Genes: g.28499.CDS.397

6. a-galactosidase (melibiose) (GALS3), EC 3.2.1.22
   H2O + Melibiose -> D-Galactose + D-glucose  (cytosol)
   Genes: g.28499.CDS.1496

Genes: g.28499.CDS.1102, g.28499.CDS.1417, g.28499.CDS.1496, g.28499.CDS.397